A KEGG organism pathway
Organism: Agromyces marinus (Prokaryotes > Bacteria > Actinomycetota > Agromyces)
Projected from a reference pathway through KEGG orthologs, so not all of it need apply to this organism.
Only part of this genome's gene assignments is listed here. (part 3 of 7)

## Reaction sequence 40 (genes listed for only part of it)
(24) 3-Oxohexanoyl-CoA <=> Butanoyl-CoA + Acetyl-CoA. Acetyl-CoA + Butanoyl-CoA <=> CoA + 3-Oxohexanoyl-CoA (R01177, EC 2.3.1.16, 2.3.1.9). Catalysed by acetyl-CoA C-acetyltransferase: DSM26151_10560, thlA (DSM26151_18830); acetyl-CoA acyltransferase: fadA, paaJ_1.
(25) Butanoyl-CoA <=> Crotonoyl-CoA. Butanoyl-CoA + FAD <=> FADH2 + Crotonoyl-CoA (R01175, EC 1.3.3.6). Catalysed by acyl-CoA oxidase: DSM26151_24650.
(26) Crotonoyl-CoA <=> (S)-3-Hydroxybutanoyl-CoA. (S)-3-Hydroxybutanoyl-CoA <=> Crotonoyl-CoA + H2O (R03026, EC 4.2.1.150). Catalysed by short-chain-enoyl-CoA hydratase: crt_2 (DSM26151_19790), crt_3 (DSM26151_26060).
(27) (S)-3-Hydroxybutanoyl-CoA <=> Acetoacetyl-CoA. Reaction R01975.
(28) Acetoacetyl-CoA <=> Acetyl-CoA. 2 Acetyl-CoA <=> CoA + Acetoacetyl-CoA (R00238, EC 2.3.1.16, 2.3.1.9). Catalysed by acetyl-CoA C-acetyltransferase: DSM26151_10560, thlA; acetyl-CoA acyltransferase: fadA, paaJ_1.

## Reaction sequence 41 (genes listed for only part of it)
(1) GTP <=> Formamidopyrimidine nucleoside triphosphate. GTP + H2O <=> Formamidopyrimidine nucleoside triphosphate (R00428, EC 3.5.4.16). Catalysed by GTP cyclohydrolase IA: folE (DSM26151_24290).
(2) Formamidopyrimidine nucleoside triphosphate <=> 2,5-Diaminopyrimidine nucleoside triphosphate. Formamidopyrimidine nucleoside triphosphate + H2O <=> 2,5-Diaminopyrimidine nucleoside triphosphate + Formate (R05046, EC 3.5.4.16). Catalysed by GTP cyclohydrolase IA: folE.
(3) 2,5-Diaminopyrimidine nucleoside triphosphate <=> 2,5-Diamino-6-(5'-triphosphoryl-3',4'-trihydroxy-2'-oxopentyl)-amino-4-oxopyrimidine (R05048, EC 3.5.4.16). Catalysed by GTP cyclohydrolase IA: folE.
(4) 2,5-Diamino-6-(5'-triphosphoryl-3',4'-trihydroxy-2'-oxopentyl)-amino-4-oxopyrimidine <=> 7,8-Dihydroneopterin 3'-triphosphate. 7,8-Dihydroneopterin 3'-triphosphate + H2O <=> 2,5-Diamino-6-(5'-triphosphoryl-3',4'-trihydroxy-2'-oxopentyl)-amino-4-oxopyrimidine (R04639, EC 3.5.4.16). Catalysed by GTP cyclohydrolase IA: folE.
(5) 7,8-Dihydroneopterin 3'-triphosphate <=> Dihydroneopterin phosphate. Reaction R04638.
(6) Dihydroneopterin phosphate <=> 7,8-Dihydroneopterin. Reaction R04621.
(7) 7,8-Dihydroneopterin <=> 6-(Hydroxymethyl)-7,8-dihydropterin. 7,8-Dihydroneopterin <=> Glycolaldehyde + 6-(Hydroxymethyl)-7,8-dihydropterin (R03504, EC 4.1.2.25). Catalysed by 7,8-dihydroneopterin aldolase/epimerase/oxygenase: folB (DSM26151_24270).
(8) 6-(Hydroxymethyl)-7,8-dihydropterin <=> 6-Hydroxymethyl-7,8-dihydropterin diphosphate. ATP + 6-(Hydroxymethyl)-7,8-dihydropterin <=> AMP + 6-Hydroxymethyl-7,8-dihydropterin diphosphate (R03503, EC 2.7.6.3). Catalysed by 2-amino-4-hydroxy-6-hydroxymethyldihydropteridine diphosphokinase: folK (DSM26151_24260).
(9) From the product of step 7: 6-(Hydroxymethyl)-7,8-dihydropterin <=> Dihydropteroate. 6-(Hydroxymethyl)-7,8-dihydropterin + 4-Aminobenzoate <=> Dihydropteroate + H2O (R03066, EC 2.5.1.15). Catalysed by dihydropteroate synthase: folP (DSM26151_21740), folP1 (DSM26151_24280).
(10) From the product of step 8: 6-Hydroxymethyl-7,8-dihydropterin diphosphate <=> Dihydropteroate. 6-Hydroxymethyl-7,8-dihydropterin diphosphate + 4-Aminobenzoate <=> Diphosphate + Dihydropteroate (R03067, EC 2.5.1.15). Catalysed by dihydropteroate synthase: folP, folP1.
(11) Dihydropteroate <=> Dihydrofolate. ATP + Dihydropteroate + L-Glutamate <=> ADP + Orthophosphate + Dihydrofolate (R02237, EC 6.3.2.12, 6.3.2.17). Catalysed by dihydrofolate synthase / folylpolyglutamate synthase: folC (DSM26151_15620).
(12) Dihydrofolate <=> Tetrahydrofolate. Tetrahydrofolate + NAD+ <=> Dihydrofolate + NADH + H+ (R00936, EC 1.5.1.3). Catalysed by dihydrofolate reductase: folA (DSM26151_11790). Alternatively: Tetrahydrofolate + NADP+ <=> Dihydrofolate + NADPH + H+ (R00939, EC 1.5.1.3). Catalysed by dihydrofolate reductase: folA.

## Reaction sequence 42 (genes listed for only part of it)
(1) L-Glutamate <=> L-Glutamyl-tRNA(Glu). tRNA(Glu) + L-Glutamate + ATP <=> L-Glutamyl-tRNA(Glu) + Diphosphate + AMP (R05578, EC 6.1.1.17). Catalysed by glutamyl-tRNA synthetase: gltX (DSM26151_18500).
(2) L-Glutamyl-tRNA(Glu) <=> (S)-4-Amino-5-oxopentanoate. L-Glutamyl-tRNA(Glu) + NADPH + H+ <=> (S)-4-Amino-5-oxopentanoate + tRNA(Glu) + NADP+ (R04109, EC 1.2.1.70). Catalysed by glutamyl-tRNA reductase: hemA (DSM26151_01460).
(3) (S)-4-Amino-5-oxopentanoate <=> 5-Aminolevulinate. 5-Aminolevulinate <=> (S)-4-Amino-5-oxopentanoate (R02272, EC 5.4.3.8). Catalysed by glutamate-1-semialdehyde 2,1-aminomutase: hemL (DSM26151_01620).
(4) 5-Aminolevulinate <=> Porphobilinogen. 2 5-Aminolevulinate <=> Porphobilinogen + 2 H2O (R00036, EC 4.2.1.24). Catalysed by porphobilinogen synthase: hemB (DSM26151_01610).
(5) Porphobilinogen <=> Hydroxymethylbilane. 4 Porphobilinogen + H2O <=> Hydroxymethylbilane + 4 Ammonia (R00084, EC 2.5.1.61). Catalysed by hydroxymethylbilane synthase: hemC (DSM26151_01580).
(6) Hydroxymethylbilane <=> Uroporphyrinogen III. Hydroxymethylbilane <=> Uroporphyrinogen III + H2O (R03165, EC 4.2.1.75). Catalysed by uroporphyrinogen-III synthase: DSM26151_17720.
(7) Uroporphyrinogen III <=> Coproporphyrinogen III. Uroporphyrinogen III <=> Coproporphyrinogen III + 4 CO2 (R03197, EC 4.1.1.37). Catalysed by uroporphyrinogen decarboxylase: hemE (DSM26151_01480).
(8) Coproporphyrinogen III <=> Protoporphyrinogen IX. Reaction R03220 or R06895.
(9) Protoporphyrinogen IX <=> Protoporphyrin. Protoporphyrinogen IX + 3 Oxygen <=> Protoporphyrin + 3 Hydrogen peroxide (R03222, EC 1.3.3.4). Catalysed by protoporphyrinogen/coproporphyrinogen III oxidase: hemY (DSM26151_01490).
(10) Protoporphyrin <=> Heme. Protoporphyrin + Fe2+ <=> Heme + 2 H+ (R00310, EC 4.98.1.1). Catalysed by protoporphyrin/coproporphyrin ferrochelatase: hemH (DSM26151_01570).

## Reaction sequence 43 (genes listed for only part of it)
(1) Catechol <=> 2-Hydroxymuconate semialdehyde. Catechol + Oxygen <=> 2-Hydroxymuconate semialdehyde (R00816, EC 1.13.11.2). Catalysed by catechol 2,3-dioxygenase: catE (DSM26151_27010).
(2) 2-Hydroxymuconate semialdehyde <=> 2-Hydroxymuconate. 2-Hydroxymuconate semialdehyde + NAD+ + H2O <=> 2-Hydroxymuconate + NADH + H+ (R02762, EC 1.2.1.85). Catalysed by aminomuconate-semialdehyde/2-hydroxymuconate-6-semialdehyde dehydrogenase: amnC_1 (DSM26151_04210).
(3) 2-Hydroxymuconate <=> gamma-Oxalocrotonate. Reaction R03966.
(4) gamma-Oxalocrotonate <=> 2-Hydroxy-2,4-pentadienoate. gamma-Oxalocrotonate <=> 2-Hydroxy-2,4-pentadienoate + CO2 (R02602, EC 4.1.1.77). Catalysed by 2-oxo-3-hexenedioate decarboxylase: amnE (DSM26151_04170).
(5) 2-Hydroxy-2,4-pentadienoate <=> 4-Hydroxy-2-oxopentanoate. 2-Hydroxy-2,4-pentadienoate + H2O <=> 4-Hydroxy-2-oxopentanoate (R02601, EC 4.2.1.80). Catalysed by 2-keto-4-pentenoate hydratase: mhpD (DSM26151_04200).
(6) 4-Hydroxy-2-oxopentanoate <=> Pyruvate + Acetaldehyde. Acetaldehyde + Pyruvate <=> 4-Hydroxy-2-oxopentanoate (R00750, EC 4.1.3.39). Catalysed by 4-hydroxy 2-oxovalerate aldolase: mhpE (DSM26151_04180).
(7) Acetaldehyde <=> Acetyl-CoA. Acetaldehyde + CoA + NAD+ <=> Acetyl-CoA + NADH + H+ (R00228, EC 1.2.1.10). Catalysed by acetaldehyde dehydrogenase: dmpF (DSM26151_04190).
(8) New starting compound: 4-Methylcatechol <=> 2-Hydroxy-5-methyl-cis,cis-muconic semialdehyde. 4-Methylcatechol + Oxygen <=> 2-Hydroxy-5-methyl-cis,cis-muconic semialdehyde (R05295, EC 1.13.11.2). Catalysed by catechol 2,3-dioxygenase: catE.
(9) 2-Hydroxy-5-methyl-cis,cis-muconic semialdehyde <=> 2-Hydroxy-5-methyl-cis,cis-muconate. 2-Hydroxy-5-methyl-cis,cis-muconic semialdehyde + NAD+ + H2O <=> 2-Hydroxy-5-methyl-cis,cis-muconate + NADH + H+ (R05353, EC 1.2.1.85). Catalysed by aminomuconate-semialdehyde/2-hydroxymuconate-6-semialdehyde dehydrogenase: amnC_1.
(10) 2-Hydroxy-5-methyl-cis,cis-muconate <=> 2-Oxo-5-methyl-cis-muconate. Reaction R05389.
(11) 2-Oxo-5-methyl-cis-muconate <=> 2-Hydroxy-cis-hex-2,4-dienoate. 2-Oxo-5-methyl-cis-muconate <=> 2-Hydroxy-cis-hex-2,4-dienoate + CO2 (R05374, EC 4.1.1.77). Catalysed by 2-oxo-3-hexenedioate decarboxylase: amnE.
(12) 2-Hydroxy-cis-hex-2,4-dienoate <=> 4-Hydroxy-2-oxohexanoic acid. Reaction R05864.
(13) 4-Hydroxy-2-oxohexanoic acid <=> Pyruvate + Propanal. Reaction R05298.
(14) Propanal <=> Propanoyl-CoA. Reaction R09097.

## Reaction sequence 44 (genes listed for only part of it)
(1) GTP <=> 2,5-Diamino-6-(5-phospho-D-ribosylamino)pyrimidin-4(3H)-one. GTP + 4 H2O <=> Formate + 2,5-Diamino-6-(5-phospho-D-ribosylamino)pyrimidin-4(3H)-one + 2 Orthophosphate (R00425, EC 3.5.4.25). Catalysed by 3,4-dihydroxy 2-butanone 4-phosphate synthase / GTP cyclohydrolase II: ribBA (DSM26151_08430).
(2) 2,5-Diamino-6-(5-phospho-D-ribosylamino)pyrimidin-4(3H)-one <=> 5-Amino-6-(5'-phosphoribosylamino)uracil. 2,5-Diamino-6-(5-phospho-D-ribosylamino)pyrimidin-4(3H)-one + H2O <=> 5-Amino-6-(5'-phosphoribosylamino)uracil + Ammonia (R03459, EC 3.5.4.26). Catalysed by diaminohydroxyphosphoribosylaminopyrimidine deaminase / 5-amino-6-(5-phosphoribosylamino)uracil reductase: ribD_1 (DSM26151_08450).
(3) 5-Amino-6-(5'-phosphoribosylamino)uracil <=> 5-Amino-6-(5'-phospho-D-ribitylamino)uracil. 5-Amino-6-(5'-phospho-D-ribitylamino)uracil + NADP+ <=> 5-Amino-6-(5'-phosphoribosylamino)uracil + NADPH + H+ (R03458, EC 1.1.1.193). Catalysed by diaminohydroxyphosphoribosylaminopyrimidine deaminase / 5-amino-6-(5-phosphoribosylamino)uracil reductase: ribD_1.
(4) 5-Amino-6-(5'-phospho-D-ribitylamino)uracil <=> 5-Amino-6-(1-D-ribitylamino)uracil. Reaction R07280.
(5) New starting compound: D-Ribulose 5-phosphate <=> L-3,4-Dihydroxybutan-2-one 4-phosphate. D-Ribulose 5-phosphate <=> L-3,4-Dihydroxybutan-2-one 4-phosphate + Formate (R07281, EC 4.1.99.12). Catalysed by 3,4-dihydroxy 2-butanone 4-phosphate synthase / GTP cyclohydrolase II: ribBA.
(6) 5-Amino-6-(1-D-ribitylamino)uracil + L-3,4-Dihydroxybutan-2-one 4-phosphate <=> 6,7-Dimethyl-8-(D-ribityl)lumazine. 5-Amino-6-(1-D-ribitylamino)uracil + L-3,4-Dihydroxybutan-2-one 4-phosphate <=> 6,7-Dimethyl-8-(D-ribityl)lumazine + 2 H2O + Orthophosphate (R04457, EC 2.5.1.78). Catalysed by 6,7-dimethyl-8-ribityllumazine synthase: ribH (DSM26151_08420).
(7) 6,7-Dimethyl-8-(D-ribityl)lumazine <=> Riboflavin. 2 6,7-Dimethyl-8-(D-ribityl)lumazine <=> Riboflavin + 5-Amino-6-(1-D-ribitylamino)uracil (R00066, EC 2.5.1.9). Catalysed by riboflavin synthase: ribE (DSM26151_08440).
(8) Riboflavin <=> FMN. ATP + Riboflavin <=> ADP + FMN (R00549, EC 2.7.1.26). Catalysed by riboflavin kinase / FMN adenylyltransferase: ribF (DSM26151_10860).
(9) FMN <=> FAD. ATP + FMN <=> Diphosphate + FAD (R00161, EC 2.7.7.2). Catalysed by riboflavin kinase / FMN adenylyltransferase: ribF.

## Reaction sequence 45 (genes listed for only part of it)
(1) Chorismate <=> Isochorismate (R01717, EC 5.4.4.2). Catalysed by isochorismate synthase: menF_1 (DSM26151_03380).
(2) Isochorismate <=> 2-Succinyl-5-enolpyruvyl-6-hydroxy-3-cyclohexene-1-carboxylate. Isochorismate + 2-Oxoglutarate <=> 2-Succinyl-5-enolpyruvyl-6-hydroxy-3-cyclohexene-1-carboxylate + CO2 (R08165, EC 2.2.1.9). Catalysed by 2-succinyl-5-enolpyruvyl-6-hydroxy-3-cyclohexene-1-carboxylate synthase: menD (DSM26151_03360).
(3) 2-Succinyl-5-enolpyruvyl-6-hydroxy-3-cyclohexene-1-carboxylate <=> (1R,6R)-6-Hydroxy-2-succinylcyclohexa-2,4-diene-1-carboxylate. Reaction R08166.
(4) (1R,6R)-6-Hydroxy-2-succinylcyclohexa-2,4-diene-1-carboxylate <=> 2-Succinylbenzoate. 2-Succinylbenzoate + H2O <=> (1R,6R)-6-Hydroxy-2-succinylcyclohexa-2,4-diene-1-carboxylate (R04031, EC 4.2.1.113). Catalysed by o-succinylbenzoate synthase: menC_1 (DSM26151_03280), menC_2 (DSM26151_07400).
(5) 2-Succinylbenzoate <=> 2-Succinylbenzoyl-CoA. ATP + 2-Succinylbenzoate + CoA <=> AMP + Diphosphate + 2-Succinylbenzoyl-CoA (R04030, EC 6.2.1.26). Catalysed by o-succinylbenzoate---CoA ligase: menE_1 (DSM26151_03300).
(6) 2-Succinylbenzoyl-CoA <=> 1,4-Dihydroxy-2-naphthoyl-CoA. 2-Succinylbenzoyl-CoA <=> 1,4-Dihydroxy-2-naphthoyl-CoA + H2O (R07263, EC 4.1.3.36). Catalysed by naphthoate synthase: menB_2 (DSM26151_03290).
(7) 1,4-Dihydroxy-2-naphthoyl-CoA <=> 1,4-Dihydroxy-2-naphthoate. 1,4-Dihydroxy-2-naphthoyl-CoA + H2O <=> 1,4-Dihydroxy-2-naphthoate + CoA (R07262, EC 3.1.2.28). Catalysed by 1,4-dihydroxy-2-naphthoyl-CoA hydrolase: DSM26151_26940.
(8) 1,4-Dihydroxy-2-naphthoate + all-trans-Polyprenyl diphosphate <=> Demethylmenaquinol. all-trans-Polyprenyl diphosphate + 1,4-Dihydroxy-2-naphthoate <=> Demethylmenaquinol + Diphosphate + CO2 (R10757, EC 2.5.1.74). Catalysed by 1,4-dihydroxy-2-naphthoate polyprenyltransferase: menA (DSM26151_03310).
(9) Demethylmenaquinol <=> Menaquinol. Demethylmenaquinol + S-Adenosyl-L-methionine <=> Menaquinol + S-Adenosyl-L-homocysteine (R09736, EC 2.1.1.163). Catalysed by demethylmenaquinone methyltransferase / 2-methoxy-6-polyprenyl-1,4-benzoquinol methylase: menG (DSM26151_03400).

## Reaction sequence 46 (genes listed for only part of it)
(1) L-Glutamyl-tRNA(Glu) <=> (S)-4-Amino-5-oxopentanoate. Reaction R04109 (hemA), as in step 2 of reaction sequence 42.
(2) (S)-4-Amino-5-oxopentanoate <=> 5-Aminolevulinate. Reaction R02272 (hemL), as in step 3 of reaction sequence 42.
(3) 5-Aminolevulinate <=> Porphobilinogen. Reaction R00036 (hemB), as in step 4 of reaction sequence 42.
(4) Porphobilinogen <=> Hydroxymethylbilane. Reaction R00084 (hemC), as in step 5 of reaction sequence 42.
(5) Hydroxymethylbilane <=> Uroporphyrinogen III. Reaction R03165 (DSM26151_17720), as in step 6 of reaction sequence 42.
(6) Uroporphyrinogen III <=> Coproporphyrinogen III. Reaction R03197 (hemE), as in step 7 of reaction sequence 42.
(7) Coproporphyrinogen III <=> Coproporphyrin III. Coproporphyrinogen III + 3 Oxygen <=> Coproporphyrin III + 3 Hydrogen peroxide (R04178, EC 1.3.3.15). Catalysed by protoporphyrinogen/coproporphyrinogen III oxidase: hemY.
(8) Coproporphyrin III <=> Fe-coproporphyrin III. Fe-coproporphyrin III + 2 H+ <=> Coproporphyrin III + Fe2+ (R11329, EC 4.99.1.9). Catalysed by protoporphyrin/coproporphyrin ferrochelatase: hemH.
(9) Fe-coproporphyrin III <=> Heme. Reaction R11522.

## Reaction sequence 47 (genes listed for only part of it)
(1) Phosphoenolpyruvate + D-Erythrose 4-phosphate <=> 2-Dehydro-3-deoxy-D-arabino-heptonate 7-phosphate. Phosphoenolpyruvate + D-Erythrose 4-phosphate + H2O <=> 2-Dehydro-3-deoxy-D-arabino-heptonate 7-phosphate + Orthophosphate (R01826, EC 2.5.1.54). Catalysed by 3-deoxy-7-phosphoheptulonate synthase: aroH (DSM26151_12920).
(2) 2-Dehydro-3-deoxy-D-arabino-heptonate 7-phosphate <=> 3-Dehydroquinate. 2-Dehydro-3-deoxy-D-arabino-heptonate 7-phosphate <=> 3-Dehydroquinate + Orthophosphate (R03083, EC 4.2.3.4). Catalysed by 3-dehydroquinate synthase: aroB (DSM26151_16330).
(3) 3-Dehydroquinate <=> 3-Dehydroshikimate. 3-Dehydroquinate <=> 3-Dehydroshikimate + H2O (R03084, EC 4.2.1.10). Catalysed by 3-dehydroquinate dehydratase II: yqhS (DSM26151_16320).
(4) 3-Dehydroshikimate <=> Shikimate. Reaction R02413.
(5) Shikimate <=> Shikimate 3-phosphate. ATP + Shikimate <=> ADP + Shikimate 3-phosphate (R02412, EC 2.7.1.71). Catalysed by shikimate kinase: aroK (DSM26151_16340).
(6) Shikimate 3-phosphate <=> 5-O-(1-Carboxyvinyl)-3-phosphoshikimate. Phosphoenolpyruvate + Shikimate 3-phosphate <=> Orthophosphate + 5-O-(1-Carboxyvinyl)-3-phosphoshikimate (R03460, EC 2.5.1.19). Catalysed by 3-phosphoshikimate 1-carboxyvinyltransferase: aroA (DSM26151_09630).
(7) 5-O-(1-Carboxyvinyl)-3-phosphoshikimate <=> Chorismate. 5-O-(1-Carboxyvinyl)-3-phosphoshikimate <=> Chorismate + Orthophosphate (R01714, EC 4.2.3.5). Catalysed by chorismate synthase: aroC (DSM26151_16350).

## Reaction sequence 48
(1) Chorismate <=> Anthranilate. Chorismate + Ammonia <=> Anthranilate + Pyruvate + H2O (R00985, EC 4.1.3.27). Catalysed by anthranilate synthase component I: trpE (DSM26151_16070). Alternatively: Chorismate + L-Glutamine <=> Anthranilate + Pyruvate + L-Glutamate (R00986, EC 4.1.3.27). Catalysed by anthranilate synthase component I: trpE.
(2) Anthranilate <=> N-(5-Phospho-D-ribosyl)anthranilate. N-(5-Phospho-D-ribosyl)anthranilate + Diphosphate <=> Anthranilate + 5-Phospho-alpha-D-ribose 1-diphosphate (R01073, EC 2.4.2.18). Catalysed by anthranilate phosphoribosyltransferase: trpD (DSM26151_14480).
(3) N-(5-Phospho-D-ribosyl)anthranilate <=> 1-(2-Carboxyphenylamino)-1-deoxy-D-ribulose 5-phosphate (R03509, EC 5.3.1.24). Catalysed by phosphoribosyl isomerase A: hisA.
(4) 1-(2-Carboxyphenylamino)-1-deoxy-D-ribulose 5-phosphate <=> Indoleglycerol phosphate. 1-(2-Carboxyphenylamino)-1-deoxy-D-ribulose 5-phosphate <=> Indoleglycerol phosphate + CO2 + H2O (R03508, EC 4.1.1.48). Catalysed by indole-3-glycerol phosphate synthase: trpC (DSM26151_16040).
(5) Indoleglycerol phosphate <=> L-Tryptophan. L-Serine + Indoleglycerol phosphate <=> L-Tryptophan + D-Glyceraldehyde 3-phosphate + H2O (R02722, EC 4.2.1.20). Catalysed by tryptophan synthase alpha chain: trpA (DSM26151_16020); tryptophan synthase beta chain: trpB (DSM26151_16030).

## Reaction sequence 49
(1) L-Glutamine <=> Carbamoyl phosphate. Reaction R00575 (carB_2, carA), as in step 2 of reaction sequence 19.
(2) Carbamoyl phosphate <=> N-Carbamoyl-L-aspartate. Carbamoyl phosphate + L-Aspartate <=> Orthophosphate + N-Carbamoyl-L-aspartate (R01397, EC 2.1.3.2). Catalysed by aspartate carbamoyltransferase catalytic subunit: pyrB (DSM26151_16250).
(3) N-Carbamoyl-L-aspartate <=> (S)-Dihydroorotate. (S)-Dihydroorotate + H2O <=> N-Carbamoyl-L-aspartate (R01993, EC 3.5.2.3). Catalysed by dihydroorotase: pyrC (DSM26151_16240), lhyD (DSM26151_28050).
(4) (S)-Dihydroorotate <=> Orotate. (S)-Dihydroorotate + Quinone <=> Orotate + Hydroquinone (R01868, EC 1.3.5.2). Catalysed by dihydroorotate dehydrogenase: pyrD (DSM26151_13200).
(5) Orotate + 5-Phospho-alpha-D-ribose 1-diphosphate <=> Orotidine 5'-phosphate. Orotidine 5'-phosphate + Diphosphate <=> Orotate + 5-Phospho-alpha-D-ribose 1-diphosphate (R01870, EC 2.4.2.10). Catalysed by orotate phosphoribosyltransferase: pyrE (DSM26151_27700).
(6) Orotidine 5'-phosphate <=> UMP. Orotidine 5'-phosphate <=> UMP + CO2 (R00965, EC 4.1.1.23). Catalysed by orotidine-5'-phosphate decarboxylase: pyrF (DSM26151_16200).

## Reaction sequence 50 (genes listed for only part of it)
(1) L-Leucine <=> 4-Methyl-2-oxopentanoate. L-Leucine + 2-Oxoglutarate <=> 4-Methyl-2-oxopentanoate + L-Glutamate (R01090, EC 2.6.1.42). Catalysed by branched-chain amino acid aminotransferase: ilvE_1.
(2) 4-Methyl-2-oxopentanoate + Enzyme N6-(lipoyl)lysine => [Dihydrolipoyllysine-residue (2-methylpropanoyl)transferase] S-(3-methylbutanoyl)dihydrolipoyllysine. 4-Methyl-2-oxopentanoate + Thiamin diphosphate <=> 3-Methyl-1-hydroxybutyl-ThPP + CO2 (R07601, EC 1.2.4.4). Catalysed by 2-oxoisovalerate dehydrogenase E1 component subunit alpha: bkdA_1 (DSM26151_11540), bkdA_2 (DSM26151_15230), bkdA_3 (DSM26151_29860); 2-oxoisovalerate dehydrogenase E1 component subunit beta: bkdB_1 (DSM26151_11550), bkdB_2 (DSM26151_15240), bkdB_3 (DSM26151_29850). Then: 3-Methyl-1-hydroxybutyl-ThPP + Enzyme N6-(lipoyl)lysine <=> [Dihydrolipoyllysine-residue (2-methylpropanoyl)transferase] S-(3-methylbutanoyl)dihydrolipoyllysine + Thiamin diphosphate (R07602, EC 1.2.4.4). Catalysed by 2-oxoisovalerate dehydrogenase E1 component subunit alpha: bkdA_1, bkdA_2, bkdA_3; 2-oxoisovalerate dehydrogenase E1 component subunit beta: bkdB_1, bkdB_2, bkdB_3.
(3) [Dihydrolipoyllysine-residue (2-methylpropanoyl)transferase] S-(3-methylbutanoyl)dihydrolipoyllysine <=> 3-Methylbutanoyl-CoA + Enzyme N6-(dihydrolipoyl)lysine. 3-Methylbutanoyl-CoA + Enzyme N6-(dihydrolipoyl)lysine <=> CoA + [Dihydrolipoyllysine-residue (2-methylpropanoyl)transferase] S-(3-methylbutanoyl)dihydrolipoyllysine (R04097, EC 2.3.1.168). Catalysed by 2-oxoisovalerate dehydrogenase E2 component (dihydrolipoyl transacylase): pdhC_1 (DSM26151_11560), DSM26151_15250, pdhC_2 (DSM26151_29840).
(4) Enzyme N6-(dihydrolipoyl)lysine <=> Enzyme N6-(lipoyl)lysine. Reaction R07618 (DSM26151_14260), as in step 6 of reaction sequence 1.
(5) From the product of step 3: 3-Methylbutanoyl-CoA <=> 3-Methylcrotonyl-CoA. Reaction R04095.
(6) 3-Methylcrotonyl-CoA <=> 3-Methylglutaconyl-CoA. ATP + 3-Methylcrotonyl-CoA + HCO3- <=> ADP + Orthophosphate + 3-Methylglutaconyl-CoA (R04138, EC 6.4.1.4). Catalysed by 3-methylcrotonyl-CoA carboxylase alpha subunit: accA1 (DSM26151_11620); 3-methylcrotonyl-CoA carboxylase beta subunit: DSM26151_11610.
(7) 3-Methylglutaconyl-CoA <=> (S)-3-Hydroxy-3-methylglutaryl-CoA. Reaction R02085.
(8) (S)-3-Hydroxy-3-methylglutaryl-CoA <=> Acetoacetate. Reaction R01360.

## Reaction sequence 51
(1) 5-Amino-6-(1-D-ribitylamino)uracil <=> 5-Amino-5-(4-hydroxybenzyl)-6-(D-ribitylimino)-5,6-dihydrouracil. 5-Amino-6-(1-D-ribitylamino)uracil + L-Tyrosine + S-Adenosyl-L-methionine <=> 5-Amino-5-(4-hydroxybenzyl)-6-(D-ribitylimino)-5,6-dihydrouracil + Iminoglycine + L-Methionine + 5'-Deoxyadenosine (R12161, EC 2.5.1.147). Catalysed by FO synthase: fbiC (DSM26151_01330).
(2) 5-Amino-5-(4-hydroxybenzyl)-6-(D-ribitylimino)-5,6-dihydrouracil <=> 7,8-Didemethyl-8-hydroxy-5-deazariboflavin. 5-Amino-5-(4-hydroxybenzyl)-6-(D-ribitylimino)-5,6-dihydrouracil + S-Adenosyl-L-methionine <=> 7,8-Didemethyl-8-hydroxy-5-deazariboflavin + Ammonia + L-Methionine + 5'-Deoxyadenosine (R12162, EC 4.3.1.32). Catalysed by FO synthase: fbiC.
(3) New starting compound: (2S)-2-Phospholactate <=> (2S)-Lactyl-2-diphospho-5'-guanosine. (2S)-2-Phospholactate + GTP <=> (2S)-Lactyl-2-diphospho-5'-guanosine + Diphosphate (R09397, EC 2.7.7.68). Catalysed by 2-phospho-L-lactate/phosphoenolpyruvate guanylyltransferase: fbiD (DSM26151_28150).
(4) (2S)-Lactyl-2-diphospho-5'-guanosine + 7,8-Didemethyl-8-hydroxy-5-deazariboflavin <=> Coenzyme F420-0. 7,8-Didemethyl-8-hydroxy-5-deazariboflavin + (2S)-Lactyl-2-diphospho-5'-guanosine <=> Coenzyme F420-0 + GMP (R09398, EC 2.7.8.28). Catalysed by LPPG:FO 2-phospho-L-lactate transferase: fbiA (DSM26151_27910).
(5) Coenzyme F420-0 <=> Coenzyme F420-1. Coenzyme F420-0 + GTP + L-Glutamate <=> Coenzyme F420-1 + GDP + Orthophosphate (R09399, EC 6.3.2.31). Catalysed by dehydro coenzyme F420 reductase / coenzyme F420-0:L-glutamate ligase / coenzyme F420-1:gamma-L-glutamate ligase: fbiB_1 (DSM26151_28160), fbiB_2 (DSM26151_28190).
(6) Coenzyme F420-1 <=> Coenzyme F420. Coenzyme F420-1 + GTP + L-Glutamate <=> Coenzyme F420 + GDP + Orthophosphate (R09400, EC 6.3.2.34). Catalysed by dehydro coenzyme F420 reductase / coenzyme F420-0:L-glutamate ligase / coenzyme F420-1:gamma-L-glutamate ligase: fbiB_1, fbiB_2.

## Reaction sequence 52 (genes listed for only part of it)
(1) Phenylacetic acid <=> Phenylacetyl-CoA. ATP + Phenylacetic acid + CoA <=> AMP + Diphosphate + Phenylacetyl-CoA (R02539, EC 6.2.1.30). Catalysed by phenylacetate-CoA ligase: paaK (DSM26151_25960).
(2) Phenylacetyl-CoA <=> 2-(1,2-Epoxy-1,2-dihydrophenyl)acetyl-CoA. Phenylacetyl-CoA + Oxygen + NADPH + H+ <=> 2-(1,2-Epoxy-1,2-dihydrophenyl)acetyl-CoA + H2O + NADP+ (R09838, EC 1.14.13.149). Catalysed by ring-1,2-phenylacetyl-CoA epoxidase subunit PaaA: paaA (DSM26151_25940); ring-1,2-phenylacetyl-CoA epoxidase subunit PaaB: paaB (DSM26151_25930); ring-1,2-phenylacetyl-CoA epoxidase subunit PaaC: paaC (DSM26151_25920); ring-1,2-phenylacetyl-CoA epoxidase subunit PaaD: paaD (DSM26151_25910); ring-1,2-phenylacetyl-CoA epoxidase subunit PaaE: paaE (DSM26151_25900).
(3) 2-(1,2-Epoxy-1,2-dihydrophenyl)acetyl-CoA <=> 2-Oxepin-2(3H)-ylideneacetyl-CoA. Reaction R09837.
(4) 2-Oxepin-2(3H)-ylideneacetyl-CoA <=> 3-Oxo-5,6-dehydrosuberyl-CoA semialdehyde. 2-Oxepin-2(3H)-ylideneacetyl-CoA + H2O <=> 3-Oxo-5,6-dehydrosuberyl-CoA semialdehyde (R09836, EC 3.3.2.12). Catalysed by oxepin-CoA hydrolase / 3-oxo-5,6-dehydrosuberyl-CoA semialdehyde dehydrogenase: paaZ_3 (DSM26151_26040).
(5) 3-Oxo-5,6-dehydrosuberyl-CoA semialdehyde <=> 3-Oxo-5,6-dehydrosuberyl-CoA. 3-Oxo-5,6-dehydrosuberyl-CoA semialdehyde + NADP+ + H2O <=> 3-Oxo-5,6-dehydrosuberyl-CoA + NADPH + H+ (R09820, EC 1.2.1.91). Catalysed by oxepin-CoA hydrolase / 3-oxo-5,6-dehydrosuberyl-CoA semialdehyde dehydrogenase: paaZ_3.
(6) 3-Oxo-5,6-dehydrosuberyl-CoA <=> 5-Carboxy-2-pentenoyl-CoA. Reaction R09839.
(7) 5-Carboxy-2-pentenoyl-CoA <=> (3S)-3-Hydroxyadipyl-CoA. Reaction R06942.
(8) (3S)-3-Hydroxyadipyl-CoA <=> 3-Oxoadipyl-CoA. (3S)-3-Hydroxyadipyl-CoA + NAD+ <=> 3-Oxoadipyl-CoA + NADH + H+ (R06941, EC 1.1.1.157). Catalysed by 3-hydroxybutyryl-CoA dehydrogenase: hbd (DSM26151_26050).
(9) 3-Oxoadipyl-CoA <=> Succinyl-CoA. Succinyl-CoA + Acetyl-CoA <=> CoA + 3-Oxoadipyl-CoA (R00829, EC 2.3.1.16). Catalysed by acetyl-CoA acyltransferase: fadA, paaJ_1.

## Reaction sequence 53 (genes listed for only part of it)
(1) L-Tryptophan <=> L-Formylkynurenine. L-Tryptophan + Oxygen <=> L-Formylkynurenine (R00678, EC 1.13.11.11). Catalysed by tryptophan 2,3-dioxygenase: kynA (DSM26151_27040).
(2) L-Formylkynurenine <=> L-Kynurenine. Reaction R01959.
(3) L-Kynurenine <=> 3-Hydroxy-L-kynurenine. Reaction R01960.
(4) 3-Hydroxy-L-kynurenine <=> 3-Hydroxyanthranilate. 3-Hydroxy-L-kynurenine + H2O <=> 3-Hydroxyanthranilate + L-Alanine (R02668, EC 3.7.1.3). Catalysed by kynureninase: kynU_1 (DSM26151_04130), kynU_2 (DSM26151_27060).
(5) 3-Hydroxyanthranilate <=> 2-Amino-3-carboxymuconate semialdehyde. 3-Hydroxyanthranilate + Oxygen <=> 2-Amino-3-carboxymuconate semialdehyde (R02665, EC 1.13.11.6). Catalysed by 3-hydroxyanthranilate 3,4-dioxygenase: nbaC (DSM26151_04150).
(6) 2-Amino-3-carboxymuconate semialdehyde <=> Quinolinate. Quinolinate + H2O <=> 2-Amino-3-carboxymuconate semialdehyde (R04293). Non-enzymatic.
(7) Quinolinate <=> Nicotinate D-ribonucleotide. Reaction R03348 (nadC), as in step 3 of reaction sequence 13.
(8) Nicotinate D-ribonucleotide <=> Deamino-NAD+. Reaction R03005 (nadD), as in step 4 of reaction sequence 13.
(9) Deamino-NAD+ <=> NAD+. Reaction R00189 (nadE), as in step 5 of reaction sequence 13.

## Reaction sequence 54 (genes listed for only part of it)
(1) L-Tryptophan <=> L-Formylkynurenine. Reaction R00678 (kynA), as in step 1 of reaction sequence 53.
(2) L-Formylkynurenine <=> L-Kynurenine. Reaction R01959.
(3) L-Kynurenine <=> 3-Hydroxy-L-kynurenine. Reaction R01960.
(4) 3-Hydroxy-L-kynurenine <=> 3-Hydroxyanthranilate. Reaction R02668 (kynU_1, kynU_2), as in step 4 of reaction sequence 53.
(5) 3-Hydroxyanthranilate <=> 2-Amino-3-carboxymuconate semialdehyde. Reaction R02665 (nbaC), as in step 5 of reaction sequence 53.
(6) 2-Amino-3-carboxymuconate semialdehyde <=> 2-Aminomuconate semialdehyde. 2-Amino-3-carboxymuconate semialdehyde <=> 2-Aminomuconate semialdehyde + CO2 (R04323, EC 4.1.1.45). Catalysed by aminocarboxymuconate-semialdehyde decarboxylase: DSM26151_04140.
(7) 2-Aminomuconate semialdehyde <=> 2-Aminomuconate. 2-Aminomuconate semialdehyde + NAD+ + H2O <=> 2-Aminomuconate + H+ + NADH (R03889, EC 1.2.1.32). Catalysed by aminomuconate-semialdehyde/2-hydroxymuconate-6-semialdehyde dehydrogenase: amnC_1.

## Reaction sequence 55
(1) L-Valine <=> 3-Methyl-2-oxobutanoic acid. Reaction R01214 (ilvE_1), as in step 5 of reaction sequence 3.
(2) 3-Methyl-2-oxobutanoic acid <=> 2-Dehydropantoate. 5,10-Methylenetetrahydrofolate + 3-Methyl-2-oxobutanoic acid + H2O <=> Tetrahydrofolate + 2-Dehydropantoate (R01226, EC 2.1.2.11). Catalysed by 3-methyl-2-oxobutanoate hydroxymethyltransferase: panB (DSM26151_14160).
(3) 2-Dehydropantoate <=> (R)-Pantoate. (R)-Pantoate + NADP+ <=> 2-Dehydropantoate + NADPH + H+ (R02472, EC 1.1.1.169). Catalysed by 2-dehydropantoate 2-reductase: DSM26151_10820.
(4) New starting compound: L-Aspartate <=> beta-Alanine. L-Aspartate <=> beta-Alanine + CO2 (R00489, EC 4.1.1.15). Catalysed by glutamate decarboxylase: gadA.
(5) (R)-Pantoate + beta-Alanine <=> Pantothenate. ATP + (R)-Pantoate + beta-Alanine <=> AMP + Diphosphate + Pantothenate (R02473, EC 6.3.2.1). Catalysed by pantoate--beta-alanine ligase: panC (DSM26151_24210).

## Reaction sequence 56 (genes listed for only part of it)
(1) trans-Cinnamate <=> cis-3-(3-Carboxyethenyl)-3,5-cyclohexadiene-1,2-diol. trans-Cinnamate + Oxygen + NADH + H+ <=> cis-3-(3-Carboxyethenyl)-3,5-cyclohexadiene-1,2-diol + NAD+ (R06783, EC 1.14.12.19). Catalysed by 3-phenylpropionate/trans-cinnamate dioxygenase ferredoxin component: hcaC (DSM26151_15710).
(2) cis-3-(3-Carboxyethenyl)-3,5-cyclohexadiene-1,2-diol <=> trans-2,3-Dihydroxycinnamate. Reaction R06785.
(3) From the substrate of step 1: trans-Cinnamate <=> trans-3-Hydroxycinnamate. Reaction R06781.
(4) trans-3-Hydroxycinnamate <=> trans-2,3-Dihydroxycinnamate. Reaction R06787.
(5) trans-2,3-Dihydroxycinnamate <=> 2-Hydroxy-6-ketononatrienedioate. trans-2,3-Dihydroxycinnamate + Oxygen <=> 2-Hydroxy-6-ketononatrienedioate (R06788, EC 1.13.11.16). Catalysed by 2,3-dihydroxyphenylpropionate 1,2-dioxygenase: mhpB (DSM26151_27930).

Name of this pathway: Metabolic pathways - Agromyces marinus
KEGG pathway amau01100
